# Fatty acid biosynthesis - Dolichospermum sp. DET69
KEGG pathway dot00061
Organism: Dolichospermum sp. DET69 (Prokaryotes > Bacteria > Cyanobacteriota > Dolichospermum)
Projected from a reference pathway through KEGG orthologs, so not all of it need apply to this organism.
Only part of this genome's gene assignments is listed here.
Class: Metabolism > Lipid metabolism

## Fatty acid biosynthesis, elongation (module M00083, complete in this genome)
Step 1: Acetyl-[acyl-carrier protein] + Malonyl-[acyl-carrier protein] => Acetoacetyl-[acp]. Reaction R04355.
Step 2: Acetoacetyl-[acp] <=> (3R)-3-Hydroxybutanoyl-[acyl-carrier protein]. (3R)-3-Hydroxybutanoyl-[acyl-carrier protein] + NADP+ <=> Acetoacetyl-[acp] + NADPH + H+ (R04533, EC 1.1.1.100). Catalysed by 3-oxoacyl-[acyl-carrier protein] reductase: fabG (EZY12_12760).
Step 3: (3R)-3-Hydroxybutanoyl-[acyl-carrier protein] <=> But-2-enoyl-[acyl-carrier protein]. (3R)-3-Hydroxybutanoyl-[acyl-carrier protein] <=> But-2-enoyl-[acyl-carrier protein] + H2O (R04428, EC 4.2.1.59). Catalysed by 3-hydroxyacyl-[acyl-carrier-protein] dehydratase: fabZ (EZY12_26510).
Step 4: But-2-enoyl-[acyl-carrier protein] <=> Butyryl-[acp]. Butyryl-[acp] + NAD+ <=> But-2-enoyl-[acyl-carrier protein] + NADH + H+ (R04429, EC 1.3.1.9). Catalysed by enoyl-[acyl-carrier protein] reductase I: fabI (EZY12_21970). Alternatively: Butyryl-[acp] + NADP+ <=> But-2-enoyl-[acyl-carrier protein] + NADPH + H+ (R04430, EC 1.3.1.10). Catalysed by enoyl-[acyl-carrier protein] reductase I: fabI.
Step 5: Butyryl-[acp] + Malonyl-[acyl-carrier protein] => 3-Oxohexanoyl-[acp]. Reaction R04952.
Step 6: 3-Oxohexanoyl-[acp] <=> (3R)-3-Hydroxyhexanoyl-[acyl-carrier protein]. (3R)-3-Hydroxyhexanoyl-[acyl-carrier protein] + NADP+ <=> 3-Oxohexanoyl-[acp] + NADPH + H+ (R04953, EC 1.1.1.100). Catalysed by 3-oxoacyl-[acyl-carrier protein] reductase: fabG.
Step 7: (3R)-3-Hydroxyhexanoyl-[acyl-carrier protein] <=> trans-Hex-2-enoyl-[acp]. (3R)-3-Hydroxyhexanoyl-[acyl-carrier protein] <=> trans-Hex-2-enoyl-[acp] + H2O (R04954, EC 4.2.1.59). Catalysed by 3-hydroxyacyl-[acyl-carrier-protein] dehydratase: fabZ.
Step 8: trans-Hex-2-enoyl-[acp] <=> Hexanoyl-[acp]. Hexanoyl-[acp] + NAD+ <=> trans-Hex-2-enoyl-[acp] + NADH + H+ (R04955, EC 1.3.1.9). Catalysed by enoyl-[acyl-carrier protein] reductase I: fabI. Alternatively: Hexanoyl-[acp] + NADP+ <=> trans-Hex-2-enoyl-[acp] + NADPH + H+ (R04956, EC 1.3.1.10). Catalysed by enoyl-[acyl-carrier protein] reductase I: fabI.
Step 9: Hexanoyl-[acp] + Malonyl-[acyl-carrier protein] => 3-Oxooctanoyl-[acp]. Reaction R04957.
Step 10: 3-Oxooctanoyl-[acp] <=> (3R)-3-Hydroxyoctanoyl-[acyl-carrier protein]. (3R)-3-Hydroxyoctanoyl-[acyl-carrier protein] + NADP+ <=> 3-Oxooctanoyl-[acp] + NADPH + H+ (R04536, EC 1.1.1.100). Catalysed by 3-oxoacyl-[acyl-carrier protein] reductase: fabG.
Step 11: (3R)-3-Hydroxyoctanoyl-[acyl-carrier protein] <=> trans-Oct-2-enoyl-[acp]. (3R)-3-Hydroxyoctanoyl-[acyl-carrier protein] <=> trans-Oct-2-enoyl-[acp] + H2O (R04537, EC 4.2.1.59). Catalysed by 3-hydroxyacyl-[acyl-carrier-protein] dehydratase: fabZ.
Step 12: trans-Oct-2-enoyl-[acp] <=> Octanoyl-[acp]. Octanoyl-[acp] + NAD+ <=> trans-Oct-2-enoyl-[acp] + NADH + H+ (R04958, EC 1.3.1.9). Catalysed by enoyl-[acyl-carrier protein] reductase I: fabI. Alternatively: Octanoyl-[acp] + NADP+ <=> trans-Oct-2-enoyl-[acp] + NADPH + H+ (R04959, EC 1.3.1.10). Catalysed by enoyl-[acyl-carrier protein] reductase I: fabI.
Step 13: Octanoyl-[acp] + Malonyl-[acyl-carrier protein] => 3-Oxodecanoyl-[acp]. Reaction R04960.
Step 14: 3-Oxodecanoyl-[acp] <=> (3R)-3-Hydroxydecanoyl-[acyl-carrier protein]. (3R)-3-Hydroxydecanoyl-[acyl-carrier protein] + NADP+ <=> 3-Oxodecanoyl-[acp] + NADPH (R04534, EC 1.1.1.100). Catalysed by 3-oxoacyl-[acyl-carrier protein] reductase: fabG.
Step 15: (3R)-3-Hydroxydecanoyl-[acyl-carrier protein] <=> trans-Dec-2-enoyl-[acp]. (3R)-3-Hydroxydecanoyl-[acyl-carrier protein] <=> trans-Dec-2-enoyl-[acp] + H2O (R04535, EC 4.2.1.59). Catalysed by 3-hydroxyacyl-[acyl-carrier-protein] dehydratase: fabZ.
Step 16: trans-Dec-2-enoyl-[acp] <=> Decanoyl-[acp]. Decanoyl-[acp] + NAD+ <=> trans-Dec-2-enoyl-[acp] + NADH + H+ (R04961, EC 1.3.1.9). Catalysed by enoyl-[acyl-carrier protein] reductase I: fabI. Alternatively: Decanoyl-[acp] + NADP+ <=> trans-Dec-2-enoyl-[acp] + NADPH + H+ (R04962, EC 1.3.1.10). Catalysed by enoyl-[acyl-carrier protein] reductase I: fabI.
Step 17: Decanoyl-[acp] + Malonyl-[acyl-carrier protein] => 3-Oxododecanoyl-[acp]. Reaction R04963.
Step 18: 3-Oxododecanoyl-[acp] <=> (3R)-3-Hydroxydodecanoyl-[acyl-carrier protein]. (3R)-3-Hydroxydodecanoyl-[acyl-carrier protein] + NADP+ <=> 3-Oxododecanoyl-[acp] + NADPH + H+ (R04964, EC 1.1.1.100). Catalysed by 3-oxoacyl-[acyl-carrier protein] reductase: fabG.
Step 19: (3R)-3-Hydroxydodecanoyl-[acyl-carrier protein] <=> trans-Dodec-2-enoyl-[acp]. (3R)-3-Hydroxydodecanoyl-[acyl-carrier protein] <=> trans-Dodec-2-enoyl-[acp] + H2O (R04965, EC 4.2.1.59). Catalysed by 3-hydroxyacyl-[acyl-carrier-protein] dehydratase: fabZ.
Step 20: trans-Dodec-2-enoyl-[acp] <=> Dodecanoyl-[acyl-carrier protein]. Dodecanoyl-[acyl-carrier protein] + NAD+ <=> trans-Dodec-2-enoyl-[acp] + NADH + H+ (R04724, EC 1.3.1.9). Catalysed by enoyl-[acyl-carrier protein] reductase I: fabI. Alternatively: Dodecanoyl-[acyl-carrier protein] + NADP+ <=> trans-Dodec-2-enoyl-[acp] + NADPH + H+ (R04725, EC 1.3.1.10). Catalysed by enoyl-[acyl-carrier protein] reductase I: fabI.
Step 21: Dodecanoyl-[acyl-carrier protein] + Malonyl-[acyl-carrier protein] => 3-Oxotetradecanoyl-[acp]. Reaction R04726.
Step 22: 3-Oxotetradecanoyl-[acp] <=> (3R)-3-Hydroxytetradecanoyl-[acyl-carrier protein]. (3R)-3-Hydroxytetradecanoyl-[acyl-carrier protein] + NADP+ <=> 3-Oxotetradecanoyl-[acp] + NADPH + H+ (R04566, EC 1.1.1.100). Catalysed by 3-oxoacyl-[acyl-carrier protein] reductase: fabG.
Step 23: (3R)-3-Hydroxytetradecanoyl-[acyl-carrier protein] <=> trans-Tetradec-2-enoyl-[acp]. (3R)-3-Hydroxytetradecanoyl-[acyl-carrier protein] <=> trans-Tetradec-2-enoyl-[acp] + H2O (R04568, EC 4.2.1.59). Catalysed by 3-hydroxyacyl-[acyl-carrier-protein] dehydratase: fabZ.
Step 24: trans-Tetradec-2-enoyl-[acp] <=> Tetradecanoyl-[acp]. Tetradecanoyl-[acp] + NAD+ <=> trans-Tetradec-2-enoyl-[acp] + NADH + H+ (R04966, EC 1.3.1.9). Catalysed by enoyl-[acyl-carrier protein] reductase I: fabI. Alternatively: Tetradecanoyl-[acp] + NADP+ <=> trans-Tetradec-2-enoyl-[acp] + NADPH + H+ (R04967, EC 1.3.1.10). Catalysed by enoyl-[acyl-carrier protein] reductase I: fabI.
Step 25: Tetradecanoyl-[acp] + Malonyl-[acyl-carrier protein] => 3-Oxohexadecanoyl-[acp]. Reaction R04968.
Step 26: 3-Oxohexadecanoyl-[acp] <=> (3R)-3-Hydroxypalmitoyl-[acyl-carrier protein]. (3R)-3-Hydroxypalmitoyl-[acyl-carrier protein] + NADP+ <=> 3-Oxohexadecanoyl-[acp] + NADPH + H+ (R04543, EC 1.1.1.100). Catalysed by 3-oxoacyl-[acyl-carrier protein] reductase: fabG.
Step 27: (3R)-3-Hydroxypalmitoyl-[acyl-carrier protein] <=> trans-Hexadec-2-enoyl-[acp]. (3R)-3-Hydroxypalmitoyl-[acyl-carrier protein] <=> trans-Hexadec-2-enoyl-[acp] + H2O (R04544, EC 4.2.1.59). Catalysed by 3-hydroxyacyl-[acyl-carrier-protein] dehydratase: fabZ.
Step 28: trans-Hexadec-2-enoyl-[acp] <=> Hexadecanoyl-[acp]. Hexadecanoyl-[acp] + NAD+ <=> trans-Hexadec-2-enoyl-[acp] + NADH + H+ (R04969, EC 1.3.1.9). Catalysed by enoyl-[acyl-carrier protein] reductase I: fabI. Alternatively: Hexadecanoyl-[acp] + NADP+ <=> trans-Hexadec-2-enoyl-[acp] + NADPH + H+ (R04970, EC 1.3.1.10). Catalysed by enoyl-[acyl-carrier protein] reductase I: fabI.

## Further reactions
Acetyl-CoA <=> Malonyl-CoA. ATP + Acetyl-CoA + HCO3- <=> ADP + Orthophosphate + Malonyl-CoA (R00742, EC 6.4.1.2). Catalysed by acetyl-CoA carboxylase, biotin carboxylase subunit: accC (EZY12_20395); acetyl-CoA carboxylase biotin carboxyl carrier protein: accB (EZY12_01465).
Malonyl-CoA => Malonyl-[acyl-carrier protein]. Malonyl-CoA + Acyl-carrier protein <=> CoA + Malonyl-[acyl-carrier protein] (R01626, EC 2.3.1.39). Catalysed by [acyl-carrier-protein] S-malonyltransferase: fabD (EZY12_19180).
3-Oxoacyl-[acyl-carrier protein] <=> (3R)-3-Hydroxyacyl-[acyl-carrier protein]. (3R)-3-Hydroxyacyl-[acyl-carrier protein] + NADP+ <=> 3-Oxoacyl-[acyl-carrier protein] + NADPH + H+ (R02767, EC 1.1.1.100). Catalysed by 3-oxoacyl-[acyl-carrier protein] reductase: fabG.
(3R)-3-Hydroxyacyl-[acyl-carrier protein] <=> trans-2,3-Dehydroacyl-[acyl-carrier protein]. (3R)-3-Hydroxyacyl-[acyl-carrier protein] <=> trans-2,3-Dehydroacyl-[acyl-carrier protein] + H2O (R10208, EC 4.2.1.59). Catalysed by 3-hydroxyacyl-[acyl-carrier-protein] dehydratase: fabZ.
trans-2,3-Dehydroacyl-[acyl-carrier protein] <=> Acyl-[acyl-carrier protein]. Acyl-[acyl-carrier protein] + NAD+ <=> trans-2,3-Dehydroacyl-[acyl-carrier protein] + NADH + H+ (R01403, EC 1.3.1.9). Catalysed by enoyl-[acyl-carrier protein] reductase I: fabI.
trans-2,3-Dehydroacyl-[acyl-carrier protein] <=> Acyl-[acyl-carrier protein]. Acyl-[acyl-carrier protein] + NADP+ <=> trans-2,3-Dehydroacyl-[acyl-carrier protein] + NADPH + H+ (R01404, EC 1.3.1.10). Catalysed by enoyl-[acyl-carrier protein] reductase I: fabI.
3-Oxostearoyl-[acp] <=> (3R)-3-Hydroxyoctadecanoyl-[acyl-carrier protein]. 3-Oxostearoyl-[acp] + NADPH + H+ <=> (3R)-3-Hydroxyoctadecanoyl-[acyl-carrier protein] + NADP+ (R07763, EC 1.1.1.100). Catalysed by 3-oxoacyl-[acyl-carrier protein] reductase: fabG.
(3R)-3-Hydroxyoctadecanoyl-[acyl-carrier protein] <=> (2E)-Octadecenoyl-[acp]. (3R)-3-Hydroxyoctadecanoyl-[acyl-carrier protein] <=> (2E)-Octadecenoyl-[acp] + H2O (R07764, EC 2.3.1.-, 4.2.1.-). Catalysed by 3-hydroxyacyl-[acyl-carrier-protein] dehydratase: fabZ.
(2E)-Octadecenoyl-[acp] <=> Octadecanoyl-[acyl-carrier protein]. (2E)-Octadecenoyl-[acp] + NADH + H+ <=> Octadecanoyl-[acyl-carrier protein] + NAD+ (R07765, EC 1.3.1.9). Catalysed by enoyl-[acyl-carrier protein] reductase I: fabI.

## Modules complete in this genome
Fatty acid biosynthesis, elongation (M00083)
